AGORA2 Staphylococcus aureus M0513: Nucleotide salvage pathway
Organism: Staphylococcus aureus M0513
4 reactions and 4 genes.

1. Adenine Phosphoribosyltransferase, EC 2.4.2.7, 2.4.2.8
   Adenine + 5-Phospho-alpha-D-ribose 1-diphosphate => AMP + Diphosphate  (cytosol)
   Genes: UIG_RS04340

2. Guanine Phosphoribosyltransferase, EC 2.4.2.22, 2.4.2.7, 2.4.2.8
   Guanine + 5-Phospho-alpha-D-ribose 1-diphosphate => GMP + Diphosphate  (cytosol)
   Genes: UIG_RS10115

3. Hypoxanthine Phosphoribosyltransferase (Hypoxanthine), EC 2.4.2.8
   Hypoxanthine + 5-Phospho-alpha-D-ribose 1-diphosphate => IMP + Diphosphate  (cytosol)
   Genes: UIG_RS10115

4. uracil phosphoribosyltransferase, EC 2.4.2.9
   5-Phospho-alpha-D-ribose 1-diphosphate + uracil => Diphosphate + UMP  (cytosol)
   Genes: UIG_RS06910 and (UIG_RS06910 or UIG_RS15360)

Genes: UIG_RS04340, UIG_RS10115, UIG_RS06910, UIG_RS15360